bin_10_unicycler (gzampieri/coco_paper): Folate biosynthesis
Organism: an organism or community that the file does not name
3 reactions and 2 genes.
The model file names no subsystems; reactions are grouped by the subsystem or pathway that their identifiers have in BiGG, VMH, KEGG or MetaCyc, so a group may be only a fragment of its pathway.

1. Dihydroneopterin aldolase
   Dihydroneopterin -> Glycolaldehyde + 2 Amino 4 hydroxy 6 hydroxymethyl 7 8 dihydropteridine  (cytosol)
   Genes: bin_10_unicycler__3_57

2. Dihydropteroate synthase
   4-Aminobenzoate + 2 Amino 4 hydroxy 6 hydroxymethyl 7 8 dihydropteridine -> Dihydropteroate + H2O  (cytosol)
   Genes: bin_10_unicycler__3_58

3. PABB, EC 2.6.1.85
   Chorismate + Ammonium -> 4-amino-4-deoxychorismate + H2O  (cytosol)

Genes: bin_10_unicycler__3_57, bin_10_unicycler__3_58